SRR9205578.asm1 (Gibbons-Lab/2021_microbiome_course_data): Alternate Carbon and Nitrogen source, Amines and Polyamines Metabolism
Organism: an organism or community that the file does not name
6 reactions.
The model file names no subsystems; reactions are grouped by the subsystem or pathway that their identifiers have in BiGG, VMH, KEGG or MetaCyc, so a group may be only a fragment of its pathway.

- Betaine aldehyde + H2O + NADP+ → Glycine betaine + 2 H+ + NADPH in the cytosol. Betaine-aldehyde dehydrogenase (EC 1.2.1.8), no gene assigned. Rhea 30067, 30068; KEGG R02566; MetaNetX MNXR96238.
- Choline sulfate + H2O → Choline + H+ + Sulfate in the cytosol. CHOLINE-SULFATASE-RXN (EC 3.1.6.6), no gene assigned. Rhea 20820, 20821; KEGG R01028; MetaNetX MNXR96704.
- L-Carnitine + NAD+ → 3 dehydrocarnitine + H+ + NADH in the cytosol. Carnitine 3 dehydrogenase, no gene assigned.
- 3 dehydrocarnitine + Succinyl-CoA → 3 dehydrocarnitine coenzyme A + Succinate in the cytosol. 3 oxoacid CoA transferase  Succinyl CoA dehydrocarnitine, no gene assigned.
- CoA + 3 dehydrocarnitine coenzyme A ⇌ Acetyl-CoA + Glycine betaine coenzyme A in the cytosol. Glycine betaine CoA C acetyltransferase, no gene assigned.
- Glycine betaine coenzyme A + H2O → CoA + Glycine betaine + H+ in the cytosol. Glycine betaine CoA thioesterase, no gene assigned.